Glutamate metabolism in Prevotella buccalis ATCC 35310
Subsystem of AGORA2 Prevotella buccalis ATCC 35310, a genome-scale metabolic model of Prevotella buccalis ATCC 35310, version 2.01. It holds 5 reactions and 6 genes.
Reactions are grouped by the subsystem they have in other AGORA2 strains.

reaction | equation | compartment | EC | gene rule | PMID
glutamate racemase | D-Glutamate <-> L-glutamate | cytoplasm | 5.1.1.3 | HMPREF0650_RS01085 | -
Glutamine Synthetase | ATP + L-glutamate + Ammonium -> ADP + L-glutamine + H+ + phosphate | cytoplasm | 6.3.1.2 | HMPREF0650_RS01830 or HMPREF0650_RS02975 | -
glutaminase | L-glutamine + H2O -> L-glutamate + Ammonium | cytoplasm | 1.4.1.13, 1.4.7.1, 3.5.1.2, 3.5.1.38, 4.3.3.6, 6.3.4.2, 6.3.5.2, 6.3.5.4, 6.3.5.5 | HMPREF0650_RS02995 | -
glutamate dehydrogenase (NADP) | L-glutamate + H2O + NADP+ <-> 2-Oxoglutarate + H+ + NADPH + Ammonium | cytoplasm | 1.4.1.4 | HMPREF0650_RS07490 | -
L-Glutamate:NADP+ oxidoreductase (transaminating) | 2 L-glutamate + NADP+ <-> 2-Oxoglutarate + L-glutamine + H+ + NADPH | cytoplasm | 1.4.1.13 | unknown gene and HMPREF0650_RS04810 | -

Genes: HMPREF0650_RS01830, HMPREF0650_RS02975, HMPREF0650_RS07490, HMPREF0650_RS02995, HMPREF0650_RS04810, HMPREF0650_RS01085